De Novo Triacylglycerol Biosynthesis TG(20:4(8Z,11Z,14Z,17Z)/20:3(5Z,8Z,11Z)/20:4(8Z,11Z,14Z,17Z)) (SMP0025951, PW026826)

Organism: Homo sapiens
Category: Metabolic

Summary:
A triglyceride (TG, triacylglycerol, TAG, or triacylglyceride) is an ester derived from glycerol and three fatty acids. Triglycerides are the main constituents of body fat in humans and other animals, as well as vegetable fat. They are also present in the blood to enable the bidirectional transference of adipose fat and blood glucose from the liver, and are a major component of human skin oils. (Wikipedia) De novo biosynthesis of triglycerides is also known as the phosphatidic acid pathway, and it is mainly associated with the liver and adipose tissue. All membrane-localized enzymes are coloured dark green in the image. First, dihydroxyacetone phosphate (or glycerone phosphate) from glycolysis is used by the cytosolic enzyme glycerol-3-phosphate dehydrogenase [NAD(+)] to synthesize sn-glycerol 3-phosphate. Second, the mitochondrial outer membrane enzyme glycerol-3-phosphate acyltransferase esterifies an acyl-group to the sn-1 position of sn-glycerol 3-phosphate to form 1-acyl-sn-glycerol 3-phosphate (lysophosphatidic acid or LPA). The next three steps are localized to the endoplasmic reticulum membrane. The enzyme 1-acyl-sn-glycerol-3-phosphate acyltransferase converts LPA into phosphatidic acid (1,2-diacyl-sn-glycerol 3-phosphate) by esterifying an acyl-group to the sn-2 position of the glycerol backbone. Next, magnesium-dependent phosphatidate phosphatase catalyzes the conversion of phosphatidic acid into diacylglycerol. Last, the enzyme diacylglycerol O-acyltransferase synthesizes triacylglycerol from diacylglycerol and a fatty acyl-CoA.

Steps:
1. NADH + Dihydroxyacetone phosphate + Hydrogen Ion => NAD + Glycerol 3-phosphate; enzyme: Glycerol-3-phosphate dehydrogenase [NAD(+)], cytoplasmic (GPD1)
2. Eicosatetraenoyl-CoA + Glycerol 3-phosphate => Coenzyme A + LPA(20:4(8Z,11Z,14Z,17Z)/0:0); enzyme: Glycerol-3-phosphate acyltransferase 1, mitochondrial (GPAM)
3. LPA(20:4(8Z,11Z,14Z,17Z)/0:0) + Meadoyl-CoA => Coenzyme A + PA(20:4(8Z,11Z,14Z,17Z)/20:3(5Z,8Z,11Z)); enzyme: 1-acyl-sn-glycerol-3-phosphate acyltransferase alpha (AGPAT1)
4. Water + PA(20:4(8Z,11Z,14Z,17Z)/20:3(5Z,8Z,11Z)) => DG(20:4(8Z,11Z,14Z,17Z)/20:3(5Z,8Z,11Z)/0:0) + Phosphate; enzyme: Phosphatidate phosphatase LPIN1 (LPIN1)
5. DG(20:4(8Z,11Z,14Z,17Z)/20:3(5Z,8Z,11Z)/0:0) + Eicosatetraenoyl-CoA => Coenzyme A + TG(20:4(8Z,11Z,14Z,17Z)/20:3(5Z,8Z,11Z)/20:4(8Z,11Z,14Z,17Z)); enzyme: Diacylglycerol O-acyltransferase 1 (DGAT1)

Linked pathways:
Glycolysis via Dihydroxyacetone phosphate

Proteins:
Glycerol-3-phosphate acyltransferase 1, mitochondrial (GPAM, Q9HCL2); Glycerol-3-phosphate dehydrogenase [NAD(+)], cytoplasmic (GPD1, P21695); 1-acyl-sn-glycerol-3-phosphate acyltransferase alpha (AGPAT1, Q99943); Diacylglycerol O-acyltransferase 1 (DGAT1, O75907); Phosphatidate phosphatase LPIN1 (LPIN1, Q14693)

Metabolites:
Coenzyme A; DG(20:4(8Z,11Z,14Z,17Z)/20:3(5Z,8Z,11Z)/0:0); Dihydroxyacetone phosphate; Eicosatetraenoyl-CoA; Glycerol 3-phosphate; Hydrogen Ion; LPA(20:4(8Z,11Z,14Z,17Z)/0:0); Meadoyl-CoA; NAD; NADH; PA(20:4(8Z,11Z,14Z,17Z)/20:3(5Z,8Z,11Z)); Phosphate; TG(20:4(8Z,11Z,14Z,17Z)/20:3(5Z,8Z,11Z)/20:4(8Z,11Z,14Z,17Z)); Water

References:
PMID 18238778, PMID 21873652, PMID 16214399, PMID 8944226, PMID 24549054, PMID 7772607, PMID 14702039, PMID 17974005